Starch and sucrose metabolism in Lactobacillus johnsonii
Subsystem of Lactobacillus johnsonii strain 117q (Tjmoutinho/Lactobacillus), a genome-scale metabolic model of Lactobacillus johnsonii. It holds 9 reactions and 7 genes.
The model file names no subsystems; reactions are grouped by the subsystem or pathway that their identifiers have in BiGG, VMH, KEGG or MetaCyc, so a group may be only a fragment of its pathway.

- Phosphate + TRHL <=> D-Glucose + beta-D-Glucose 1-phosphate in the cytosol. alpha,alpha-Trehalose:orthophosphate beta-D-glucosyltransferase (EC 2.4.1.64), encoded by 33959_._331_._peg_._1231.
- Phosphate + Maltose <=> D-Glucose + beta-D-Glucose 1-phosphate in the cytosol. Maltose:phosphate 1-beta-D-glucosyltransferase (EC 2.4.1.8), encoded by 33959_._331_._peg_._1231.
- H2O + Amylotriose <=> D-Glucose + Maltose in the cytosol. Maltodextrin glucosidase (maltotriose) (EC 2.4.1.8, 3.2.1.20), encoded by 33959_._331_._peg_._1233.
- H2O + Maltose => 2 D-Glucose in the cytosol. maltose glucohydrolase (EC 3.2.1.20), encoded by 33959_._331_._peg_._1233 or 33959_._331_._peg_._1327.
- beta-D-Glucose 1-phosphate <=> beta-D-Glucose 6-phosphate in the cytosol. beta-D-Glucose 1-phosphate 1,6-phosphomutase (EC 5.4.2.6), encoded by 33959_._331_._peg_._1230 or 33959_._331_._peg_._1230.
- H2O + CELB => 2 beta-D-Glucose in the cytosol. cellobiose glucohydrolase (EC 3.2.1.21), encoded by 33959_._331_._peg_._91.
- H+ + Glucose-1-phosphate + 1,3-Bisphospho-D-glycerate <=> 3-Phosphoglycerate + alpha-D-glucose-1,6-biphosphate in the cytosol. 3-phospho-D-glyceroyl-phosphate:alpha-D-glucose-1-phosphate 6-phosphotransferase (EC 2.7.1.106), encoded by 33959_._331_._peg_._1036.
- H2O + maltose-6-phosphate => D-Glucose + D-glucose-6-phosphate in the cytosol. Maltose-6'-phosphate 6-phosphoglucohydrolase (EC 3.2.1.122), encoded by 33959_._331_._peg_._323.
- H2O + CELB => 2 D-Glucose in the cytosol. cellobiose glucohydrolase (EC 3.2.1.21, 3.2.1.74), encoded by 33959_._331_._peg_._91.

Genes: 33959_._331_._peg_._1233, 33959_._331_._peg_._1327, 33959_._331_._peg_._1231, 33959_._331_._peg_._91, 33959_._331_._peg_._1036, 33959_._331_._peg_._1230, 33959_._331_._peg_._323